AGORA2 Enterococcus faecalis T10: Folate metabolism
Organism: Enterococcus faecalis T10
22 reactions and 15 genes.

reaction | equation | compartment | EC | gene rule | PMID
4-amino-4-deoxychorismate synthase | chorismate + L-glutamine → 4-amino-4-deoxychorismate + L-glutamate | cytosol | 2.6.1.85 | - | -
4-aminobenzoate synthase | 4-amino-4-deoxychorismate → 4-Aminobenzoate + proton + Pyruvate | cytosol | 4.1.3.38 | - | -
dihydropteroate synthase | 2-Amino-4-hydroxy-6-hydroxymethyl-7,8-dihydropteridine + 4-Aminobenzoate → Dihydropteroate + Water | cytosol | 2.5.1.15 | WMW_RS16445 | -
dihydrofolate synthase | ATP + Dihydropteroate + L-glutamate → ADP + 7,8-Dihydrofolate + proton + hydrogenphosphate | cytosol | 6.3.2.12 | 1169295.3.2342_11_19.peg | -
dihydrofolate reductase | 7,8-Dihydrofolate + Nicotinamide adenine dinucleotide phosphate ⇌ Folate + Nicotinamide adenine dinucleotide phosphate - reduced | cytosol | 1.5.1.3 | WMW_RS09920 | -
Dihydrofolate Reductase | 7,8-Dihydrofolate + proton + Nicotinamide adenine dinucleotide phosphate - reduced ⇌ Nicotinamide adenine dinucleotide phosphate + 5,6,7,8-Tetrahydrofolate | cytosol | 1.5.1.3 | 1169295.3.1312_12.peg or 1169295.3.303_12.peg | -
TetrahydrofolateL-glutamate gamma-ligase (ADP-forming) | ATP + L-glutamate + 5,6,7,8-Tetrahydrofolate → ADP + proton + hydrogenphosphate + Tetrahydrofolyl-[Glu](2) | cytosol | 6.3.2.17 | 1169295.3.2342_11_19.peg | -
Formate-Tetrahydrofolate Ligase | ATP + Formate + 5,6,7,8-Tetrahydrofolate → 10-Formyltetrahydrofolate + ADP + hydrogenphosphate | cytosol | 6.3.2.17 | WMW_RS10640 | -
Folylpolyglutamate Synthetase (10Fthf) | 10-Formyltetrahydrofolate + ATP + 4 L-glutamate → 10-formyltetrahydrofolate-[Glu](5) + ADP + 3 Water + proton + hydrogenphosphate | cytosol | 6.3.2.17 | WMW_RS15055 and WMW_RS15055 | -
Methenyltetrahydrofolate Cyclohydrolase | Water + 5,10-Methenyltetrahydrofolate ⇌ 10-Formyltetrahydrofolate + proton | cytosol | 3.5.4.9 | WMW_RS10640 or (WMW_RS07190 and WMW_RS07190) | -
dihydropteroate synthase | 2-Amino-4-hydroxy-6-hydroxymethyl-7,8-dihydropteridine diphosphate + 4-Aminobenzoate → Dihydropteroate + Diphosphate | cytosol | 2.5.1.15 | 1169295.3.2629.peg | -
alkaline phosphatase (Dihydroneopterin) | 7,8-dihydroneopterin 3-triphosphate(4-) + 3 Water → Dihydroneopterin + 2 proton + 3 hydrogenphosphate | cytosol | 3.1.3.1 | WMW_RS15175 | -
dihydroneopterin aldolase | Dihydroneopterin → 2-Amino-4-hydroxy-6-hydroxymethyl-7,8-dihydropteridine + glycolaldehyde | cytosol | 4.1.2.25 | 1169295.3.2633_7.peg | -
2-amino-4-hydroxy-6-hydroxymethyldihydropteridine diphosphokinase | 2-Amino-4-hydroxy-6-hydroxymethyl-7,8-dihydropteridine + ATP → 2-Amino-4-hydroxy-6-hydroxymethyl-7,8-dihydropteridine diphosphate + AMP + proton | cytosol | 2.7.6.3 | 1169295.3.2632.peg | -
Meso-diaminopimelate D-dehydrogenase | meso-2,6-Diaminoheptanedioate + Water + Nicotinamide adenine dinucleotide phosphate ⇌ proton + L-2-Amino-6-oxopimelate + Nicotinamide adenine dinucleotide phosphate - reduced + Ammonium | cytosol | 1.4.1.16 | 1169295.3.1237.peg | -
5-Formethyltetrahydrofolate Cyclo-Ligase | 5-formyltetrahydrofolate(2-) + ATP → ADP + 5,10-Methenyltetrahydrofolate + hydrogenphosphate | cytosol | 6.3.3.2 | WMW_RS14280 | -
Methylenetetrahydrofolate Dehydrogenase (NADP) | 5,10-Methylenetetrahydrofolate + Nicotinamide adenine dinucleotide phosphate ⇌ 5,10-Methenyltetrahydrofolate + Nicotinamide adenine dinucleotide phosphate - reduced | cytosol | 1.5.1.5 | WMW_RS07190 and WMW_RS07190 | -
methylenetetrahydrofolate reductase NADPH2 | 5-Methyltetrahydrofolate + Nicotinamide adenine dinucleotide phosphate ⇌ 2 proton + 5,10-Methylenetetrahydrofolate + Nicotinamide adenine dinucleotide phosphate - reduced | cytosol | 1.5.1.20 | - | -
GTP 7, 8-8, 9-Dihydrolase | GTP + Water → Formamidopyrimidine nucleoside triphosphate | cytosol | 3.5.4.16 | WMW_RS16455 | -
Formamidopyrimidine Nucleoside Triphosphate 7, 8-8, 9-Dihydrolase | Formamidopyrimidine nucleoside triphosphate + Water → 2,5-Diaminopyrimidine nucleoside triphosphate + Formate + proton | cytosol | 3.5.4.16 | WMW_RS16455 | -
GTP 7, 8-8, 9-Dihydrolase | 2,5-Diaminopyrimidine nucleoside triphosphate → 2,5-Diamino-6-(5-triphosphoryl-3,4-trihydroxy-2-oxopentyl)- amino-4-oxopyrimidine | cytosol | 3.5.4.16 | WMW_RS16455 | -
2-Amino-4-Hydroxy-6- (Erythro-1, 2, 3-Trihydroxypropyl) Dihydropteridine Triphosphate 7, 8-8, 9-Dihydrolase | 7,8-dihydroneopterin 3-triphosphate(4-) + Water → 2,5-Diamino-6-(5-triphosphoryl-3,4-trihydroxy-2-oxopentyl)- amino-4-oxopyrimidine | cytosol | 3.5.4.16 | WMW_RS16455 | -

Genes: WMW_RS15175, 1169295.3.1237.peg, WMW_RS09920, 1169295.3.1312_12.peg, 1169295.3.303_12.peg, 1169295.3.2342_11_19.peg, 1169295.3.2633_7.peg, WMW_RS16445, 1169295.3.2629.peg, WMW_RS15055, WMW_RS14280, WMW_RS10640, 1169295.3.2632.peg, WMW_RS07190, WMW_RS16455